One subsystem of EMBL GEMs Arcanobacterium haemolyticum DSM 20595, a genome-scale metabolic model of Arcanobacterium haemolyticum DSM 20595: 10 reactions and 6 genes.
The model file names no subsystems; reactions are grouped by the subsystem or pathway that their identifiers have in BiGG, VMH, KEGG or MetaCyc, so a group may be only a fragment of its pathway.

1. S-adenosylhomocysteine nucleosidase, EC 3.2.2.9
   S-Adenosyl-L-homocysteine + H2O → Adenine + S-Ribosyl-L-homocysteine  (cytosol)
   Genes: WP_081440734.1

2. S-ribosylhomocysteine cleavage enzyme, EC 4.4.1.21
   S-Ribosyl-L-homocysteine → 4,5-dihydroxy-2,3-pentanedione + L-Homocysteine  (cytosol)
   Genes: WP_013169376.1

3. 4,5-dihydroxy-2,3-pentanedione cyclization (spontaneous)
   4,5-dihydroxy-2,3-pentanedione → H2O + 4-hydroxy-5-methyl-3(2H)-furanone  (cytosol)
   Genes: none (spontaneous)

4. Homocysteine S-methyltransferase, EC 2.1.1.10
   S-Adenosyl-L-methionine + L-Homocysteine → S-Adenosyl-L-homocysteine + H+ + L-Methionine  (cytosol)

5. Cytosine 5 methyltransferase, EC 2.1.1.37
   S-Adenosyl-L-methionine + Cytosine ⇌ S-Adenosyl-L-homocysteine + H+ + 5-Methylcytosine  (cytosol)

6. Methionine adenosyltransferase, EC 2.5.1.6
   ATP + H2O + L-Methionine → S-Adenosyl-L-methionine + Phosphate + Diphosphate  (cytosol)
   Genes: WP_013170078.1

7. Methionine oxidation (spontaneous)
   Hydrogen peroxide + L-Methionine → H2O + L-Methionine Sulfoxide  (cytosol)
   Genes: none (spontaneous)

8. L-methionine-S-oxide reductase, EC 1.8.4.14
   L-Methionine Sulfoxide + Reduced thioredoxin → H2O + L-Methionine + Oxidized thioredoxin  (cytosol)
   Genes: WP_013170275.1 and WP_013170697.1

9. Methionine oxidation 2 (spontaneous)
   Hydrogen peroxide + L-Methionine → H2O + L-methionine-R-sulfoxide  (cytosol)
   Genes: none (spontaneous)

10. L-methionine-R-sulfoxide reductase, EC 1.8.4.14
   L-methionine-R-sulfoxide + Reduced thioredoxin → H2O + L-Methionine + Oxidized thioredoxin  (cytosol)
   Genes: WP_013169470.1 or (WP_013169470.1 and WP_013170275.1)

Subsystem: Methionine Metabolism